GCA_000011065.1 (dienerlab/2026_strain_course): dTDP-N-acetylviosamine biosynthesis
Organism: an organism or community that the file does not name
5 reactions and 6 genes.

1. dTTP:alpha-D-glucose-1-phosphate thymidylyltransferase, EC 2.7.7.24
   Glucose-1-phosphate + TTP <-> PPi + dTDPglucose  (cytosol)
   Genes: AE015928_1_2070 or AE015928_1_471

2. dTDPglucose 4,6-hydro-lyase, EC 4.2.1.46
   dTDPglucose -> H2O + dTDP-4-oxo-6-deoxy-D-glucose  (cytosol)
   Genes: AE015928_1_2069 or AE015928_1_474

3. dTDP-4-acetamido-4,6-dideoxy-D-glucose:2-oxoglutarate aminotransferase, EC 2.6.1.33
   H+ + 2-Oxoglutarate + CoA + dTDP-4-acetamido-4,6-dideoxy-D-glucose <-> L-Glutamate + Acetyl-CoA + dTDP-4-oxo-6-deoxy-D-glucose  (cytosol)
   Genes: AE015928_1_2948 or AE015928_1_3462

4. dTDP-4-amino-4,6-dideoxy-D-glucose:2-oxoglutarate aminotransferase, EC 2.6.1.33
   2-Oxoglutarate + dTDP-4-amino-4,6-dideoxy-D-glucose <-> L-Glutamate + dTDP-4-oxo-6-deoxy-D-glucose  (cytosol)
   Genes: AE015928_1_2948 or AE015928_1_3462

5. dTDP-4-amino-4,6-dideoxy-D-galactose:2-oxoglutarate aminotransferase, EC 2.6.1.33
   2-Oxoglutarate + dTDP-4-amino-4,6-dideoxy-D-galactose <-> L-Glutamate + dTDP-4-oxo-6-deoxy-D-glucose  (cytosol)
   Genes: AE015928_1_2948 or AE015928_1_3462

Genes: AE015928_1_2070, AE015928_1_471, AE015928_1_2069, AE015928_1_474, AE015928_1_2948, AE015928_1_3462